AGORA2 Escherichia coli P0302308 3: Phenylalanine metabolism
Organism: Escherichia coli P0302308 3
27 reactions and 28 genes.

1. 3-hydroxycinnamate hydroxylase, EC 1.14.13.-
   3-hydroxycinnamic acid + H+ + NADH + O2 → 2,3-dihydroxicinnamic acid + H2O + NAD+  (cytosol)
   Genes: ECP03023083_RS03430

2. 3-(3-hydroxy-phenyl)propionate hydroxylase, EC 1.14.13.-
   3-(3-hydroxy-phenyl)propionate + H+ + NADH + O2 → 3-(2,3-Dihydroxyphenyl)propanoate + H2O + NAD+  (cytosol)
   Genes: ECP03023083_RS03430

3. Cinnamate dioxygenase, EC 1.14.12.19, 1.14.12.-
   trans-Cinnamate + H+ + NADH + O2 → cis-3-(3-carboxyethenyl)-3,5-cyclohexadiene-1,2-diol + NAD+  (cytosol)
   Genes: ECP03023083_RS15565 or ECP03023083_RS15570

4. 2,3-dihydroxycinnamate dehydrogenase, EC 1.3.1.87
   cis-3-(3-carboxyethenyl)-3,5-cyclohexadiene-1,2-diol + NAD+ → 2,3-dihydroxicinnamic acid + H+ + NADH  (cytosol)
   Genes: ECP03023083_RS15580

5. 3-deoxy-D-arabino-heptulosonate 7-phosphate synthetase, EC 4.1.2.15
   D-Erythrose 4-phosphate + H2O + Phosphoenolpyruvate → 2-Dehydro-3-deoxy-D-arabino-heptonate 7-phosphate + phosphate  (cytosol)
   Genes: (ECP03023083_RS15955 or ECP03023083_RS11890 or ECP03023083_RS05405) and unknown genes

6. 3-dehydroquinate synthase, EC 4.2.3.4
   2-Dehydro-3-deoxy-D-arabino-heptonate 7-phosphate → 3-Dehydroquinate + phosphate  (cytosol)
   Genes: ECP03023083_RS20045

7. 3-dehydroquinate dehydratase, irreversible, EC 4.2.1.10
   3-Dehydroquinate → 3-Dehydroshikimate + H2O  (cytosol)
   Genes: ECP03023083_RS11825

8. shikimate dehydrogenase, EC 1.1.1.25
   3-Dehydroshikimate + H+ + NADPH ⇌ NADP+ + Shikimate  (cytosol)
   Genes: ECP03023083_RS22500 or ECP03023083_RS11820

9. shikimate kinase, EC 2.7.1.71
   ATP + Shikimate → ADP + H+ + Shikimate 5-phosphate  (cytosol)
   Genes: 1116155.3.3972_1.peg or 1116155.3.701_3.peg

10. 3-phosphoshikimate 1-carboxyvinyltransferase, EC 2.5.1.19
   Phosphoenolpyruvate + Shikimate 5-phosphate ⇌ 5-O-(1-Carboxyvinyl)-3-phosphoshikimate + phosphate  (cytosol)
   Genes: 1116155.3.1309_6.peg

11. chorismate synthase, EC 4.2.3.5
   5-O-(1-Carboxyvinyl)-3-phosphoshikimate → chorismate + phosphate  (cytosol)
   Genes: 1116155.3.2881_9.peg

12. chorismate mutase, EC 5.4.99.5
   chorismate → Prephenate  (cytosol)
   Genes: 1116155.3.3139_10_13.peg or 1116155.3.3140_10_23.peg

13. L-arogenate:2-oxoglutarate aminotransferase, EC 2.6.1.57
   L-Arogenate + Oxaloacetate ⇌ L-aspartate + Prephenate  (cytosol)
   Genes: 1116155.3.1441_21.peg or 1116155.3.2528_20.peg or 1116155.3.4757_16.peg

14. prephenate dehydratase, EC 4.2.1.51
   H+ + Prephenate → CO2 + H2O + keto-phenylpyruvate  (cytosol)
   Genes: 1116155.3.3139_10_13.peg

15. Phenylalanine Transaminase, EC 2.6.1.1, 2.6.1.42, 2.6.1.5, 2.6.1.57, 2.6.1.58, 2.6.1.9
   2-Oxoglutarate + L-phenylalanine ⇌ L-glutamate + keto-phenylpyruvate  (cytosol)
   Genes: 1116155.3.1441_21.peg or 1116155.3.2528_20.peg or 1116155.3.4757_16.peg

16. Phenylpyruvate:Oxygen Oxidoreductase (Hydroxylating, Decarboxylating), EC 1.13.11.27
   O2 + keto-phenylpyruvate → 2-Hydroxyphenylacetate + CO2  (cytosol)
   Genes: ECP03023083_RS24940

17. 2-hydroxy-6-ketonona-2,4-dienedioic acid hydrolase, EC 3.7.1.-
   H2O + 2-Hydroxy-6-oxonona-2,4-diene-1,9-dioate → H+ + 2-Oxopent-4-enoate + Succinate  (cytosol)
   Genes: ECP03023083_RS03440

18. 2-oxopent-4-enoate hydratase, EC 4.2.1.80
   H2O + 2-Oxopent-4-enoate → 4-Hydroxy-2-oxopentanoate  (cytosol)
   Genes: ECP03023083_RS03445

19. 4-hydroxy-2-oxopentanoate aldolase, EC 4.1.3.39
   4-Hydroxy-2-oxopentanoate → Acetaldehyde + Pyruvate  (cytosol)
   Genes: ECP03023083_RS03455

20. 2-hydroxy-6-ketononotrienedioate hydrolase, EC 3.7.1.14
   H2O + 2-hydroxy-6-ketononatrienedioate → Fumarate + H+ + 2-Oxopent-4-enoate  (cytosol)
   Genes: ECP03023083_RS03440

21. Melilotate 3-monooxygenase, EC 1.14.13.4
   H+ + Melilotate + NADH + O2 → 3-(2,3-Dihydroxyphenyl)propanoate + H2O + NAD+  (cytosol)
   Genes: ECP03023083_RS03430

22. Phenylpropanoate Dioxygenase, EC 1.14.12.19
   H+ + NADH + O2 + Phenylpropanoate → cis-3-(3-carboxyethyl)-3,5-cyclohexadiene-1,2-diol + NAD+  (cytosol)
   Genes: ECP03023083_RS15565 or ECP03023083_RS15570 or (ECP03023083_RS15575 and ECP03023083_RS15585)

23. 2,3-dihydroxyphenylpropionate dehydrogenase, EC 1.3.1.87
   cis-3-(3-carboxyethyl)-3,5-cyclohexadiene-1,2-diol + NAD+ → 3-(2,3-Dihydroxyphenyl)propanoate + H+ + NADH  (cytosol)
   Genes: ECP03023083_RS15580

24. Phenylacetaldehyde:NAD+ Oxidoreductase Phenylalanine Metabolism Styrene Degradation, EC 1.2.1.5
   H2O + NAD+ + phenylacetaldehyde → 2 H+ + NADH + phenylacetate  (cytosol)
   Genes: ECP03023083_RS09570

25. Phenylacetate Coenzyme A Ligase, EC 6.2.1.30
   ATP + CoA + phenylacetate → AMP + phenylacetyl-CoA(4-) + Diphosphate  (cytosol)
   Genes: ECP03023083_RS09635

26. predicted multicomponent oxygenase/reductase subunit for phenylacetic acid degradation, EC 1.14.13.149
   H2O + O2 + phenylacetyl-CoA(4-) → cis-dihydrodiol derivative of phenylacetyl-CoA  (cytosol)

27. Beta-ketoadipyl-CoA thiolase, EC 2.3.1.16
   CoA + cis-dihydrodiol derivative of phenylacetyl-CoA + H2O → Acetyl-CoA + 3-hydroxyadipyl-CoA  (cytosol)